The Consensus Genome-Scale Metabolic Model of Yeast (hongzhonglu/digital_cell_course): Thiamine metabolism
Organism: Saccharomyces cerevisiae S288C
8 reactions and 5 genes.

reaction | equation | compartment | EC | gene rule | PMID
4-amino-5-hydroxymethyl-2-methylpyrimidine synthetase | 5'-phosphoribosyl-5-aminoimidazole => 4-amino-5-hydroxymethyl-2-methylpyrimidine + glycolaldehyde + H+ + phosphate | cytoplasm | - | THI5 | -
hydroxymethylpyrimidine kinase (ATP) | 4-amino-5-hydroxymethyl-2-methylpyrimidine + ATP => 4-amino-2-methyl-5-phosphomethylpyrimidine + ADP + H+ | cytoplasm | 2.7.1.49, 2.7.4.7 | THI20 or THI21 or THI22 | -
phosphomethylpyrimidine kinase | 4-amino-2-methyl-5-phosphomethylpyrimidine + ATP => 4-amino-2-methyl-5-diphosphomethylpyrimidine + ADP | cytoplasm | 2.7.1.49, 2.7.4.7 | THI20 or THI21 or THI22 | 10383756
thiamine-phosphate diphosphorylase | 4-amino-2-methyl-5-diphosphomethylpyrimidine + 4-methyl-5-(2-phosphonooxyethyl)thiazole + H+ => diphosphate + TMP | cytoplasm | 2.5.1.3, 2.7.1.50 | THI6 | -
thiamine-phosphate kinase | ATP + TMP => ADP + TDP | cytoplasm | - | - | -
thiaminase | H2O + thiamine => 4-amino-5-hydroxymethyl-2-methylpyrimidine + 5-(2-hydroxyethyl)-4-methylthiazole + H+ | cytoplasm | - | - | -
thiazole phosphate synthesis (ribose 5-phosphate) | H+ + L-cysteine + L-glycine + O-acetyl-L-homoserine + ribose-5-phosphate => 4-methyl-5-(2-phosphonooxyethyl)thiazole + acetate + ammonium + CO2 + gamma-aminobutyrate + 3 H2O + pyruvate | cytoplasm | - | - | -
thiazole phosphate synthesis (xylulose 5-phosphate) | D-xylulose 5-phosphate + H+ + L-cysteine + L-glycine + O-acetyl-L-homoserine => 4-methyl-5-(2-phosphonooxyethyl)thiazole + acetate + ammonium + CO2 + gamma-aminobutyrate + 3 H2O + pyruvate | cytoplasm | - | - | -